One subsystem of 121 (SBRG/bigg_models), a genome-scale metabolic model of an organism or community that the file does not name: 11 reactions and 27 genes.

1. Acetate kinase, EC 2.7.2.1, 2.7.2.15
   ATP + Acetate ⇌ Acetyl phosphate + ADP  (cytosol)
   Genes: E2348C_3405 or E2348C_2436 or E2348C_1974

2. Phosphotransacetylase, EC 2.3.1.8
   Acetyl-CoA + Phosphate ⇌ CoA + Acetyl phosphate  (cytosol)
   Genes: E2348C_2437 or E2348C_2692

3. Acetyl-CoA synthetase, EC 6.2.1.1
   ATP + CoA + Acetate → Acetyl-CoA + AMP + Diphosphate  (cytosol)
   Genes: E2348C_4392

4. Acetaldehyde dehydrogenase (acetylating), EC 1.2.1.10
   CoA + Acetaldehyde + NAD+ ⇌ Acetyl-CoA + NADH + H+  (cytosol)
   Genes: E2348C_1367

5. Pyruvate synthase
   2 flavodoxin semi oxidized + Pyruvate + CoA ⇌ Acetyl-CoA + H+ + 2 Flavodoxin reduced + CO2  (cytosol)
   Genes: (E2348C_0576 and E2348C_1539) or (E2348C_3148 and E2348C_1539)

6. Alcohol dehydrogenase (ethanol), EC 1.1.1.1, 1.1.1.71
   Ethanol + NAD+ ⇌ H+ + Acetaldehyde + NADH  (cytosol)
   Genes: E2348C_1612 or E2348C_1367 or E2348C_0303

7. D-lactate dehydrogenase, EC 1.1.1.28
   D-Lactate + NAD+ ⇌ H+ + Pyruvate + NADH  (cytosol)
   Genes: E2348C_2280 or E2348C_1542

8. Pyruvate formate lyase, EC 2.3.1.54
   Pyruvate + CoA → Acetyl-CoA + Formate  (cytosol)
   Genes: (E2348C_0895 and E2348C_3404) or (E2348C_0895 and E2348C_3404) or (E2348C_4263 and E2348C_4264) or ((E2348C_0895 and E2348C_3404) and E2348C_2856)

9. Formate-hydrogen lyase
   H+ + Formate → H2 + CO2  (cytosol)
   Genes: E2348C_4407 and (E2348C_2984 and E2348C_2985 and E2348C_2986 and E2348C_2987 and E2348C_2988 and E2348C_2989) Closed in the default model.

10. Pyruvate flavodoxin oxidoreductase, EC 1.2.7.-, 1.2.7.1
   CoA + Pyruvate + flavodoxin-oxidized + H+ → Acetyl-CoA + CO2 + flavodoxin-reduced  (cytosol)
   Genes: (E2348C_0576 and E2348C_1539) or (E2348C_3148 and E2348C_1539)

11. Oxaloacetate decarboxylase, EC 1.1.1.38, 1.1.1.40, 4.1.1.3
   Oxaloacetate + H+ → CO2 + Pyruvate  (cytosol)
   Genes: E2348C_1975

Subsystem: Pyruvate Metabolism